AGORA2 Escherichia coli PA15: Drug metabolism (part 1 of 2)
Organism: Escherichia coli PA15
184 reactions and 4 genes.

- 1-hydroxy S-ibuprofen-glucuronide + Water → 1-hydroxy S-ibuprofen + D-glucuronate + proton in the cytosol. 1-hydroxy S-ibuprofen beta-glucuronidase, encoded by 1005496.3.2322_56.peg or 1005496.3.2323_56.peg.
- 1-OH-midazolam-glucuronide + Water → 1-OH-midazolam + D-glucuronate in the cytosol. 1-OH-midazolam-glucuronide beta-glucuronidase, encoded by 1005496.3.2322_56.peg or 1005496.3.2323_56.peg.
- 2-hydroxy-atorvastatin-acyl-glucuronide + Water → 2-hydroxy-atorvastatin-acid / ortho-hydroxy-atorvastatin acid + D-glucuronate + proton in the cytosol. 2-hydroxy-atorvastatin-acyl-glucuronide beta-glucuronidase, encoded by 1005496.3.2322_56.peg or 1005496.3.2323_56.peg.
- 2-hydroxy-atorvastatin-lactone-glucuronide + Water → 2-hydroxy-atorvastatin-lactone / ortho-hydroxy-atorvastatin lactone + D-glucuronate in the cytosol. 2-hydroxy-atorvastatin-lactone-glucuronide beta-glucuronidase, encoded by 1005496.3.2322_56.peg or 1005496.3.2323_56.peg.
- 2-hydroxy S-ibuprofen-glucuronide + Water → 2-hydroxy-S-ibuprofen + D-glucuronate + proton in the cytosol. 2-hydroxy-S-ibuprofen beta-glucuronidase, encoded by 1005496.3.2322_56.peg or 1005496.3.2323_56.peg.
- 2-Hydroxy Carbamazepine Glucuronide + Water → 2-Hydroxycarbamazepine + D-glucuronate in the cytosol. 2-Hydroxy Carbamazepine Glucuronide beta-glucuronidase, encoded by 1005496.3.2322_56.peg or 1005496.3.2323_56.peg.
- 2-Hydroxymetronidazole Glucuronide + Water → 2-Hydroxymetronidazole + D-glucuronate in the cytosol. 2-Hydroxymetronidazole Glucuronide beta-glucuronidase, encoded by 1005496.3.2322_56.peg or 1005496.3.2323_56.peg.
- 3-hydroxy S-ibuprofen-glucuronide + Water → 3-hydroxy S-ibuprofen + D-glucuronate + proton in the cytosol. 3-hydroxy S-ibuprofen beta-glucuronidase, encoded by 1005496.3.2322_56.peg or 1005496.3.2323_56.peg.
- 3-Hydroxy Carbamazepine Glucuronide + Water → 3-Hydroxycarbamazepine + D-glucuronate in the cytosol. 3-Hydroxy Carbamazepine Glucuronide beta-glucuronidase, encoded by 1005496.3.2322_56.peg or 1005496.3.2323_56.peg.
- 3-Hydroxydesloratadine Glucuronide + Water → 3-Hydroxydesloratadine + D-glucuronate in the cytosol. 3-Hydroxydesloratadine Glucuronide beta-glucuronidase, encoded by 1005496.3.2322_56.peg or 1005496.3.2323_56.peg.
- 3-Hydroxy N-Desethylamiodarone Glucuronide (3-Hydroxy_MDEA_Glc) (M15) + Water → 3-Hydroxy N-Desethylamiodarone (3-Hydroxy_MDEA) (M8) + D-glucuronate in the cytosol. 3-Hydroxy N-Desethylamiodarone Glucuronide (3-Hydroxy_MDEA_Glc) (M15) beta-glucuronidase, encoded by 1005496.3.2322_56.peg or 1005496.3.2323_56.peg.
- 3-Hydroxymorphinan O-Glucuronide + Water → 3-Hydroxymorphinan + D-glucuronate in the cytosol. 3-Hydroxymorphinan O-Glucuronide beta-glucuronidase, encoded by 1005496.3.2322_56.peg or 1005496.3.2323_56.peg.
- 4-Dehydroxytempol 1-O-Glucuronide + Water → 4-Dehydroxytempol + D-glucuronate + proton in the cytosol. 4-Dehydroxytempol 1-O-Glucuronide beta-glucuronidase, encoded by 1005496.3.2322_56.peg or 1005496.3.2323_56.peg.
- 4-OH-midazolam-glucuronide + Water → 4-OH-midazolam + D-glucuronate in the cytosol. 4-OH-midazolam-glucuronide beta-glucuronidase, encoded by 1005496.3.2322_56.peg or 1005496.3.2323_56.peg.
- 4-Hydroxydiclofenac Glucuronide + Water → 4-Hydroxydiclofenac + D-glucuronate + proton in the cytosol. 4-Hydroxydiclofenac Glucuronide beta-glucuronidase, encoded by 1005496.3.2322_56.peg or 1005496.3.2323_56.peg.
- 4-Hydroxybenzyl Ketoprofen Glucuronide + Water → 4-Hydroxybenzyl Ketoprofen + D-glucuronate + proton in the cytosol. 4-Hydroxybenzyl Ketoprofen Glucuronide beta-glucuronidase, encoded by 1005496.3.2322_56.peg or 1005496.3.2323_56.peg.
- 4-Hydroxy Levamisole Glucuronide + Water → 4-Hydroxy Levamisole (M1) + D-glucuronate in the cytosol. 4-Hydroxy Levamisole Glucuronide beta-glucuronidase, encoded by 1005496.3.2322_56.peg or 1005496.3.2323_56.peg.
- 4-Hydroxymethamphetamine Glucuronide + Water → 4-Hydroxymethamphetamine + D-glucuronate + proton in the cytosol. 4-Hydroxymethamphetamine Glucuronide beta-glucuronidase, encoded by 1005496.3.2322_56.peg or 1005496.3.2323_56.peg.
- 4-Hydroxypropranolol Glucuronide + Water → 4-Hydroxypropanolol + D-glucuronate in the cytosol. 4-Hydroxypropranolol Glucuronide beta-glucuronidase, encoded by 1005496.3.2322_56.peg or 1005496.3.2323_56.peg.
- 4-Hydroxy Triazolam Glucuronide + Water → 4-Hydroxytriazolam + D-glucuronate in the cytosol. 4-Hydroxy Triazolam Glucuronide beta-glucuronidase, encoded by 1005496.3.2322_56.peg or 1005496.3.2323_56.peg.
- 4-Hydroxyvoriconazole Glucuronide + Water → 4-Hydroxyvoriconazole + D-glucuronate + proton in the cytosol. 4-Hydroxyvoriconazole Glucuronide beta-glucuronidase, encoded by 1005496.3.2322_56.peg or 1005496.3.2323_56.peg.
- 5-hydroxy-fluvastatin-glucuronide + Water → 5-hydroxy-fluvastatin + D-glucuronate in the cytosol. 5-hydroxy-fluvastatin-glucuronide beta-glucuronidase, encoded by 1005496.3.2322_56.peg or 1005496.3.2323_56.peg.
- 5-Hydroxy-Sulfapyridine-O-Glucuronide + Water → 5-Hydroxy-Sulfapyridine + D-glucuronate + proton in the cytosol. 5-Hydroxy-Sulfapyridine-O-Glucuronide beta-glucuronidase, encoded by 1005496.3.2322_56.peg or 1005496.3.2323_56.peg.
- 6-beta-OH-gliclazide-glucuronide + Water → 6-beta-OH-gliclazide + D-glucuronate in the cytosol. 6-beta-OH-gliclazide-glucuronide beta-glucuronidase, encoded by 1005496.3.2322_56.peg or 1005496.3.2323_56.peg.
- 6-hydroxy-fluvastatin-glucuronide + Water → 6-hydroxy-fluvastatin + D-glucuronate in the cytosol. 6-hydroxy-fluvastatin-glucuronide beta-glucuronidase, encoded by 1005496.3.2322_56.peg or 1005496.3.2323_56.peg.
- 7-beta-OH-gliclazide-glucuronide + Water → 7-beta-OH-gliclazide + D-glucuronate in the cytosol. 7-beta-OH-gliclazide beta-glucuronidase, encoded by 1005496.3.2322_56.peg or 1005496.3.2323_56.peg.
- 7-hydroxy-Efavirenz Glucuronide + Water → 7-hydroxy-Efavirenz + D-glucuronate + proton in the cytosol. 7-hydroxy-Efavirenz Glucuronide beta-glucuronidase, encoded by 1005496.3.2322_56.peg or 1005496.3.2323_56.peg.
- 8,14-Dihydroxyefavirenz Glucuronide + Water → 8,14-Dihydroxyefavirenz + D-glucuronate + proton in the cytosol. 8 14-Dihydroxyefavirenz Glucuronide beta-glucuronidase, encoded by 1005496.3.2322_56.peg or 1005496.3.2323_56.peg.
- 8-hydroxy-Efavirenz Glucuronide + Water → 8-hydroxy-Efavirenz + D-glucuronate + proton in the cytosol. 8-hydroxy-Efavirenz Glucuronide beta-glucuronidase, encoded by 1005496.3.2322_56.peg or 1005496.3.2323_56.peg.
- 5-Aminosalicylic Acid (Mesalamine) + Acetyl-CoA → N-Acetyl-5-Aminosalicylic Acid + Coenzyme A in the cytosol. 5-aminosalicylic acid acetylation, encoded by 1005496.3.2126_48.peg.
- Acetaminophen glucuronide + Water → acetaminophen/ paracetamol + D-glucuronate in the cytosol. Acetaminophen glucuronide beta-glucuronidase, encoded by 1005496.3.2322_56.peg or 1005496.3.2323_56.peg.
- Acetaminophen Glucuronide + Water → acetaminophen/ paracetamol + D-glucuronate in the cytosol. Acetaminophen Glucuronide beta-glucuronidase, encoded by 1005496.3.2322_56.peg or 1005496.3.2323_56.peg.
- Acetyl 4-Aminobenzoylglycine Glucuronide + Water → Acetyl 4-Aminobenzoylglycine + D-glucuronate in the cytosol. Acetyl 4-Aminobenzoylglycine Glucuronide beta-glucuronidase, encoded by 1005496.3.2322_56.peg or 1005496.3.2323_56.peg.
- O2 [periplasm] + R788 (Fostamatinib) [periplasm] → Carbon dioxide [periplasm] + proton [cytosol] + hydrogenphosphate [cytosol] + R406 [periplasm]. Glycerone Phosphate Phosphohydrolase (Fostamatinib), periplasmatic, no gene assigned.
- 4-Hydroxyalprazolam Glucuronide + Water → 4-Hydroxyalprazolam + D-glucuronate in the cytosol. 4-Hydroxyalprazolam Glucuronide beta-glucuronidase, encoded by 1005496.3.2322_56.peg or 1005496.3.2323_56.peg.
- Alpha-Hydroxyalprazolam Glucuronide + Water → Alpha-Hydroxyalprazolam + D-glucuronate in the cytosol. Alpha-Hydroxyalprazolam Glucuronide beta-glucuronidase, encoded by 1005496.3.2322_56.peg or 1005496.3.2323_56.peg.
- Desmethylalfentanil Glucuronide (AM14 Glucuronide) + Water → Desmethylalfentanil (AM14) + D-glucuronate + proton in the cytosol. Desmethylalfentanil Glucuronide (AM14 Glucuronide) beta-glucuronidase, encoded by 1005496.3.2322_56.peg or 1005496.3.2323_56.peg.
- AM1c-glucuronide (cyclosporine) + Water → AM1c (cyclosporine) + D-glucuronate in the cytosol. AM1c-glucuronide (cyclosporine) beta-glucuronidase, encoded by 1005496.3.2322_56.peg or 1005496.3.2323_56.peg.
- N-(4-Hydroxyphenyl)Propanamide Glucuronide (AM5 Glucuronide) + Water → N-(4-Hydroxyphenyl)Propanamide (AM5) + D-glucuronate + proton in the cytosol. N-(4-Hydroxyphenyl)Propanamide Glucuronide (AM5 Glucuronide) beta-glucuronidase, encoded by 1005496.3.2322_56.peg or 1005496.3.2323_56.peg.
- Desmethylnoralfentanil Glucuronide (AM6 Glucuronide) + Water → Desmethylnoralfentanil (AM6) + D-glucuronate + proton in the cytosol. Desmethylnoralfentanil Glucuronide (AM6 Glucuronide) beta-glucuronidase, encoded by 1005496.3.2322_56.peg or 1005496.3.2323_56.peg.
- Carboxylamiodarone Glucuronide (M19) + Water → Carboxylamiodarone (M12) + D-glucuronate + proton in the cytosol. Carboxylamiodarone Glucuronide (M19) beta-glucuronidase, encoded by 1005496.3.2322_56.peg or 1005496.3.2323_56.peg.
- Amiodarone Glucuronide (M16) + Water → Amiodarone + D-glucuronate + proton in the cytosol. Amiodarone Glucuronide (M16) beta-glucuronidase, encoded by 1005496.3.2322_56.peg or 1005496.3.2323_56.peg.
- Amantadine M6 Glucuronide + Water → Oxidation Product Of M3 M6 + D-glucuronate in the cytosol. Amantadine M6 Glucuronide beta-glucuronidase, encoded by 1005496.3.2322_56.peg or 1005496.3.2323_56.peg.
- 4-Aminobenzoylglycine Glucuronide + Water → 4-Aminobenzoylglycine + D-glucuronate in the cytosol. 4-Aminobenzoylglycine Glucuronide beta-glucuronidase, encoded by 1005496.3.2322_56.peg or 1005496.3.2323_56.peg.
- atorvastatin-acyl-glucuronide / G2 → atorvastatin-lactone + D-glucuronate in the cytosol. atorvastatin-acyl-glucuronide / G2 beta-glucuronidase, encoded by 1005496.3.2322_56.peg or 1005496.3.2323_56.peg.
- atorvastatin-ether-glucuronide -G1 + 2 Water → atorvastatin-acid + 2 D-glucuronate in the cytosol. atorvastatin-ether-glucuronide -G1 beta-glucuronidase, encoded by 1005496.3.2322_56.peg or 1005496.3.2323_56.peg.
- atorvastatin-lactone-ether-glucuronide / G3 + Water → atorvastatin-lactone + D-glucuronate in the cytosol. atorvastatin-lactone-ether-glucuronide / G3 beta-glucuronidase, encoded by 1005496.3.2322_56.peg or 1005496.3.2323_56.peg.
- Bis-(P-Hydroxy-Phenyl)-Pyridyl-2-Methane Glucuronide + Water → (Bis-(P-Hydroxyphenyl)-Pyridyl-2-Methane + D-glucuronate + proton in the cytosol. Bis-(P-Hydroxy-Phenyl)-Pyridyl-2-Methane Glucuronide beta-glucuronidase, encoded by 1005496.3.2322_56.peg or 1005496.3.2323_56.peg.
- BILR M10 + Water → BILR 355 + D-glucuronate + proton in the cytosol. BILR M10 beta-glucuronidase, encoded by 1005496.3.2322_56.peg or 1005496.3.2323_56.peg.
- BILR M12 + Water → BILR M7 + D-glucuronate + proton in the cytosol. BILR M12 beta-glucuronidase, encoded by 1005496.3.2322_56.peg or 1005496.3.2323_56.peg.
- BILR M15 + Water → BILR M14 + D-glucuronate + proton in the cytosol. BILR M15 beta-glucuronidase, encoded by 1005496.3.2322_56.peg or 1005496.3.2323_56.peg.
- BILR M16 + Water → BILR 355 + D-glucuronate + proton in the cytosol. BILR M16 beta-glucuronidase, encoded by 1005496.3.2322_56.peg or 1005496.3.2323_56.peg.
- Bosentan Glucuronide + Water → Bosentan + D-glucuronate + proton in the cytosol. Bosentan Glucuronide beta-glucuronidase, encoded by 1005496.3.2322_56.peg or 1005496.3.2323_56.peg.
- Benzoic Acid Glucuronide + Water → benzoate + D-glucuronate + proton in the cytosol. Benzoic Acid Glucuronide beta-glucuronidase, encoded by 1005496.3.2322_56.peg or 1005496.3.2323_56.peg.
- Chloramphenicol [periplasm] + proton [cytosol] + Nicotinamide adenine dinucleotide phosphate - reduced [cytosol] ⇌ Water [cytosol] + Nicotinamide adenine dinucleotide phosphate [cytosol] + Nitrosochloramphenicol [periplasm]. Chloramphenicol Microbiota nitroreduction, periplasmatic, no gene assigned.
- S-carboxy ibuprofen glucuronide + Water → S-carboxy ibuprofen + D-glucuronate + proton in the cytosol. S-carboxy ibuprofen beta-glucuronidase, encoded by 1005496.3.2322_56.peg or 1005496.3.2323_56.peg.
- Carbamazepine Glucuronide + Water → Carbamazepine + D-glucuronate in the cytosol. Carbamazepine Glucuronide beta-glucuronidase, encoded by 1005496.3.2322_56.peg or 1005496.3.2323_56.peg.
- 4 proton [cytosol] + 0.5 O2 [cytosol] + Ubiquinol-8 [cytosol] → Water [cytosol] + 4 proton [periplasm] + Ubiquinone-8 [cytosol]. Cytochrome Cbb3 oxidase (Ubiquinol), periplasmatic, no gene assigned.
- CD6168 Glucuronide + Water → CD6168 + D-glucuronate + 2 proton in the cytosol. CD6168 Glucuronide beta-glucuronidase, encoded by 1005496.3.2322_56.peg or 1005496.3.2323_56.peg.
- Chloramphenicol 3-Glucuronide + Water → Chloramphenicol + D-glucuronate in the cytosol. Chloramphenicol 3-Glucuronide beta-glucuronidase, encoded by 1005496.3.2322_56.peg or 1005496.3.2323_56.peg.
- Carboxycelecoxib Glucuronide + Water → Carboxycelecoxib + D-glucuronate + proton in the cytosol. Carboxycelecoxib Glucuronide beta-glucuronidase, encoded by 1005496.3.2322_56.peg or 1005496.3.2323_56.peg.
- Celecoxib Glucuronide + Water → Celecoxib + D-glucuronate in the cytosol. Celecoxib Glucuronide beta-glucuronidase, encoded by 1005496.3.2322_56.peg or 1005496.3.2323_56.peg.
- Clopidogrel Acyl-Beta-D-Glucuronide + Water → Clopidogrel Carboxylic Acid + D-glucuronate in the cytosol. Clopidogrel Acyl-Beta-D-Glucuronide beta-glucuronidase, encoded by 1005496.3.2322_56.peg or 1005496.3.2323_56.peg.
- cerivastatin-M1-glucuronide + Water → cerivastatin-M1 + D-glucuronate in the cytosol. cerivastatin-M1-glucuronide beta-glucuronidase, encoded by 1005496.3.2322_56.peg or 1005496.3.2323_56.peg.
- cerivastatin-M23-glucuronide + Water → cerivastatin-M23 + D-glucuronate in the cytosol. cerivastatin-M23-glucuronide beta-glucuronidase, encoded by 1005496.3.2322_56.peg or 1005496.3.2323_56.peg.
- Clonazepam [periplasm] + 3 proton [cytosol] + 3 Nicotinamide adenine dinucleotide phosphate - reduced [cytosol] ⇌ 7-Aminoclonazepam [periplasm] + 2 Water [cytosol] + 3 Nicotinamide adenine dinucleotide phosphate [cytosol]. Clonazepam Microbiota nitroreduction, periplasmatic, no gene assigned.
- Deaminated Amiodarone Glucuronide (M14) + Water → Deaminated Amiodarone (M5) + D-glucuronate in the cytosol. Deaminated Amiodarone Glucuronide (M14) beta-glucuronidase, encoded by 1005496.3.2322_56.peg or 1005496.3.2323_56.peg.
- Diclofenac Acyl Glucuronide + Water → Diclofenac + D-glucuronate + proton in the cytosol. Diclofenac Acyl Glucuronide beta-glucuronidase, encoded by 1005496.3.2322_56.peg or 1005496.3.2323_56.peg.
- Di-N-Desethylamiodarone Glucuronide Conjugate (DDEA_Glc) + Water → Di-N-Desethylamiodarone (DDEA) + D-glucuronate in the cytosol. Di-N-Desethylamiodarone Glucuronide Conjugate (DDEA_Glc) beta-glucuronidase, encoded by 1005496.3.2322_56.peg or 1005496.3.2323_56.peg.
- Desmethylastemozole Glucuronide + Water → Desmethylastemizole + D-glucuronate in the cytosol. Desmethylastemozole Glucuronide beta-glucuronidase, encoded by 1005496.3.2322_56.peg or 1005496.3.2323_56.peg.
- Digoxin 16-Glucuronide + Water → Digoxin + D-glucuronate + proton in the cytosol. Digoxin 16-Glucuronide beta-glucuronidase, encoded by 1005496.3.2322_56.peg or 1005496.3.2323_56.peg.
- Deleobuvir Glucuronide + Water → Deleobuvir + D-glucuronate + 2 proton in the cytosol. Deleobuvir Glucuronide beta-glucuronidase, encoded by 1005496.3.2322_56.peg or 1005496.3.2323_56.peg.
- Donepezil Metabolite M11 + Water → 6-O-Desmethyldonepezil + D-glucuronate in the cytosol. Donepezil Metabolite M11 beta-glucuronidase, encoded by 1005496.3.2322_56.peg or 1005496.3.2323_56.peg.
- Donepezil Metabolite M12 + Water → 5-O-Desmethyl Donepezil + D-glucuronate in the cytosol. Donepezil Metabolite M12 beta-glucuronidase, encoded by 1005496.3.2322_56.peg or 1005496.3.2323_56.peg.
- Donepezil Metabolite M13 + Water → Donepezil Metabolite M9 + D-glucuronate in the cytosol. Donepezil Metabolite M13 beta-glucuronidase, encoded by 1005496.3.2322_56.peg or 1005496.3.2323_56.peg.
- Donepezil Metabolite M14 + Water → Donepezil Metabolite M9 + D-glucuronate in the cytosol. Donepezil Metabolite M14 beta-glucuronidase, encoded by 1005496.3.2322_56.peg or 1005496.3.2323_56.peg.
- Etravarine Dihydroxylated Glucuronide + Water → Etravarine Dihydroxylated (M4, M5, M6) + D-glucuronate + proton in the cytosol. Etravarine Dihydroxylated Glucuronide beta-glucuronidase, encoded by 1005496.3.2322_56.peg or 1005496.3.2323_56.peg.
- Dihydroxyvoriconazole Glucuronide + Water → Dihydroxyvoriconazole + D-glucuronate + proton in the cytosol. Dihydroxyvoriconazole Glucuronide beta-glucuronidase, encoded by 1005496.3.2322_56.peg or 1005496.3.2323_56.peg.
- Dextrorphan O-Glucuronide + Water → Dextrorphan + D-glucuronate + proton in the cytosol. Dextrorphan O-Glucuronide beta-glucuronidase, encoded by 1005496.3.2322_56.peg or 1005496.3.2323_56.peg.
- Efavirenz Glucuronide + Water → Efavirenz + D-glucuronate + proton in the cytosol. Efavirenz Glucuronide beta-glucuronidase, encoded by 1005496.3.2322_56.peg or 1005496.3.2323_56.peg.
- Eltrombopag Glucuronide (M2) + Water → Eltrombopag + D-glucuronate + proton in the cytosol. Eltrombopag Glucuronide (M2) beta-glucuronidase, encoded by 1005496.3.2322_56.peg or 1005496.3.2323_56.peg.
- Eltrombopag M4 (Glucuronide Conjugate) + Water → D-glucuronate + proton + Sb_Y (Intermediate Of M4) in the cytosol. Eltrombopag M4 (Glucuronide Conjugate) beta-glucuronidase, encoded by 1005496.3.2322_56.peg or 1005496.3.2323_56.peg.
- 17beta-estradiol 3-glucosiduronic acid + Water → Estradiol c + D-glucuronate + proton in the cytosol. Estradiol-17-glucuronide beta-glucuronidase, encoded by 1005496.3.2322_56.peg or 1005496.3.2323_56.peg.
- 16-Glucuronide-estriol + Water → Estriol c + D-glucuronate + proton in the cytosol. Estriol-16-glucuronide beta-glucuronidase, encoded by 1005496.3.2322_56.peg or 1005496.3.2323_56.peg.
- estrone 3-glucosiduronic acid + Water → Estrone cytosol + D-glucuronate + proton in the cytosol. Estrone-3-glucuronide beta-glucuronidase, encoded by 1005496.3.2322_56.peg or 1005496.3.2323_56.peg.
- Ezetimibe Glucuronide + Water → Ezetimibe + D-glucuronate in the cytosol. Ezetimibe Glucuronide beta-glucuronidase, encoded by 1005496.3.2322_56.peg or 1005496.3.2323_56.peg.
- 5-Fluorocytosine + Water + proton → 5-Fluorouracil + Ammonium in the cytosol. Cytosine Deaminase (5-Fluorocytosine), encoded by 1005496.3.587.peg.
- 5-Fluorocytosine + Water + proton → 5-Fluorouracil + Ammonium in the periplasm. Cytosine Deaminase (5-Fluorocytosine), periplasmatic, no gene assigned.
- fluvstatin-glucuronide + Water → fluvastatin + D-glucuronate in the cytosol. fluvstatin-glucuronide beta-glucuronidase, encoded by 1005496.3.2322_56.peg or 1005496.3.2323_56.peg.
- des-isopropyl-dihydro-fluvastatin-tetranor-glucuronide + Water → des-isopropyl-dihydro-fluvastatin-tetranor + D-glucuronate in the cytosol. des-isopropyl-dihydro-fluvastatin-tetranor-glucuronide beta-glucuronidase, encoded by 1005496.3.2322_56.peg or 1005496.3.2323_56.peg.
- Galantamine Glucuronide + Water → D-glucuronate + Galantamine in the cytosol. Galantamine Glucuronide beta-glucuronidase, encoded by 1005496.3.2322_56.peg or 1005496.3.2323_56.peg.
- Gemfibrozil 1-O-Beta-Glucuronide + Water → D-glucuronate + Gemfibrozil + proton in the cytosol. Gemfibrozil 1-O-Beta-Glucuronide beta-glucuronidase, encoded by 1005496.3.2322_56.peg or 1005496.3.2323_56.peg.
- M3 Glucuronide + Water → D-glucuronate + Gemfibrozil M3 (Benzoic Acid Metabolite) + proton in the cytosol. M3 Glucuronide beta-glucuronidase, encoded by 1005496.3.2322_56.peg or 1005496.3.2323_56.peg.
- M2 Glucuronide + Water → D-glucuronate + Gemfibrozil M2 (Benzyl Alcohol Metabolite) + proton in the cytosol. M2 Glucuronide beta-glucuronidase, encoded by 1005496.3.2322_56.peg or 1005496.3.2323_56.peg.